CA (cumbof/muODE): L-lysine biosynthesis V
Organism: an organism or community that the file does not name
8 reactions and 3 genes.

1. Isocitrate:NAD+ oxidoreductase (decarboxylating), EC 1.1.1.87, 1.1.1.286
   NAD + Isocitrate -> 2-Oxoglutarate + CO2 + NADH  (cytosol)
   Genes: AAVN02000015_1_16

2. LysW-gamma-L-lysine:2-oxoglutarate 6-aminotransferase, EC 2.6.1.118
   L-Glutamate + C-terminal-L-glutamyl-gamma-L-alpha-aminoadipate semialdehyde(2-) <-> 2-Oxoglutarate + C-terminal-gamma-L-glutamyl-L-lysine group  (cytosol)
   Genes: AAVN02000003_1_126

3. (1R,2S)-1-hydroxybutane-1,2,4-tricarboxylate:NAD+ oxidoreductase (decarboxylating), EC 1.1.1.87, 1.1.1.286
   NAD + Homoisocitrate -> CO2 + NADH + 2-Oxoadipate  (cytosol)
   Genes: AAVN02000015_1_16

4. (1R,2S)-1-hydroxybutane-1,2,4-tricarboxylate:NAD+ oxidoreductase (decarboxylating), EC 1.1.1.87, 1.1.1.286
   NAD + Homoisocitrate <-> H+ + NADH + Oxaloglutarate  (cytosol)
   Genes: AAVN02000015_1_16

5. (1R,2S)-1-hydroxybutane-1,2,4-tricarboxylate:NAD+ oxidoreductase (decarboxylating), EC 1.1.1.87, 1.1.1.286
   H+ + Oxaloglutarate -> CO2 + 2-Oxoadipate  (cytosol)
   Genes: AAVN02000015_1_16

6. Isocitrate:NAD+ oxidoreductase (decarboxylating), EC 1.1.1.87, 1.1.1.286
   NAD + D-threo-Isocitric acid -> 2-Oxoglutarate + CO2 + NADH  (cytosol)
   Genes: AAVN02000015_1_16

7. Isocitrate:NAD+ oxidoreductase (decarboxylating), EC 1.1.1.87, 1.1.1.286
   NAD + D-erythro-Isocitric acid -> 2-Oxoglutarate + CO2 + NADH  (cytosol)
   Genes: AAVN02000015_1_16

8. LysW-gamma-L-alpha-aminoadipate 6-semialdehyde:NADP+ 6-oxidoreductase (phosphorylating), EC 1.2.1.103
   H+ + NADPH + C-terminal-L-glutamyl-gamma-L-alpha-aminoadipate 6-phosphate(4-) -> Phosphate + NADP + C-terminal-L-glutamyl-gamma-L-alpha-aminoadipate semialdehyde(2-)  (cytosol)
   Genes: AAVN02000003_1_123